One subsystem of EMBL GEMs Gordonibacter pamelaeae 7 10 1 b 7 10 1 bT, a genome-scale metabolic model of Gordonibacter pamelaeae 7 10 1 b 7 10 1 bT: 8 reactions and 5 genes.
The model file names no subsystems; reactions are grouped by the subsystem or pathway that their identifiers have in BiGG, VMH, KEGG or MetaCyc, so a group may be only a fragment of its pathway.

1. Murein D,D-carboxypeptidase (murein5p3p) (periplasm), EC 3.4.16.4
   H2O + Two linked disacharide pentapeptide and tripeptide murein units (uncrosslinked, middle of chain) → D-Alanine + Two linked disacharide tetrapeptide and tripeptide murein units (uncrosslinked, middle of chain)  (periplasm)
   Genes: WP_041238795.1

2. Murein polymerizing transglycosylase
   2 Undecaprenyl-diphospho-N-acetylmuramoyl-(N-acetylglucosamine)-L-ala-D-glu-meso-2,6-diaminopimeloyl-D-ala-D-ala [cytosol] → 2 H+ [cytosol] + 2 Undecaprenyl diphosphate [cytosol] + Two linked disacharide pentapeptide murein units (uncrosslinked, middle of chain) [periplasm]
   Genes: WP_015538620.1 or WP_015538955.1 or WP_083809053.1

3. Murein crosslinking transpeptidase 1A:(A2pm->D-ala) (periplasm)
   Two linked disacharide pentapeptide murein units (uncrosslinked, middle of chain) → D-Alanine + Two disacharide linked murein units, pentapeptide crosslinked tetrapeptide (A2pm->D-ala) (middle of chain)  (periplasm)
   Genes: WP_041239495.1

4. Murein D,D-carboxypeptidase (murein5px4p) (periplasm), EC 3.4.16.4
   H2O + Two disacharide linked murein units, pentapeptide crosslinked tetrapeptide (A2pm->D-ala) (middle of chain) → D-Alanine + Two disacharide linked murein units, tetrapeptide corsslinked tetrapeptide (A2pm->D-ala) (middle of chain)  (periplasm)
   Genes: WP_041238795.1

5. Murein crosslinking transpeptidase 1B:(A2pm->A2pm) (periplasm)
   Two linked disacharide pentapeptide murein units (uncrosslinked, middle of chain) → D-Alanyl-D-alanine + Two disacharide linked murein units, pentapeptide corsslinked tripeptide (A2pm->A2pm) (middle of chain)  (periplasm)
   Genes: WP_041239495.1

6. Murein D,D-carboxypeptidase (murein5p5p) (periplasm), EC 3.4.16.4
   H2O + Two linked disacharide pentapeptide murein units (uncrosslinked, middle of chain) → D-Alanine + Two linked disacharide pentapeptide and tetrapeptide murein units (uncrosslinked, middle of chain)  (periplasm)
   Genes: WP_041238795.1

7. Murein D,D-carboxypeptidase (murein5p4p) (periplasm), EC 3.4.16.4
   H2O + Two linked disacharide pentapeptide and tetrapeptide murein units (uncrosslinked, middle of chain) → D-Alanine + Two linked disacharide tetrapeptide murein units (uncrosslinked, middle of chain)  (periplasm)
   Genes: WP_041238795.1

8. Murein L,D-carboxypeptidase (murein4p4p) (periplasm), EC 3.4.17.13
   H2O + Two linked disacharide tetrapeptide murein units (uncrosslinked, middle of chain) → D-Alanine + Two linked disacharide tetrapeptide and tripeptide murein units (uncrosslinked, middle of chain)  (periplasm)

Genes: WP_041239495.1, WP_041238795.1, WP_015538620.1, WP_015538955.1, WP_083809053.1

Subsystem: Murein Biosynthesis